# Microbial metabolism in diverse environments - Sphingobacterium bambusae
KEGG pathway sbam01120
Organism: Sphingobacterium bambusae (Prokaryotes > Bacteria > Bacteroidota > Sphingobacterium)
Genes are placed on KEGG's reference pathway by orthology. The organism may not use every step.
Only part of this genome's gene assignments is listed here.
Class: Pathway map

## Pentose phosphate pathway (Pentose phosphate cycle) (module M00004, complete in this genome)
1. beta-D-Glucose 6-phosphate <=> D-Glucono-1,5-lactone 6-phosphate. beta-D-Glucose 6-phosphate + NADP+ <=> D-Glucono-1,5-lactone 6-phosphate + NADPH + H+ (R02736, EC 1.1.1.363, 1.1.1.49). Catalysed by glucose-6-phosphate 1-dehydrogenase: zwf (SCB77_03570). Alternatively: beta-D-Glucose 6-phosphate + NAD+ <=> D-Glucono-1,5-lactone 6-phosphate + NADH + H+ (R10907, EC 1.1.1.363). Catalysed by glucose-6-phosphate 1-dehydrogenase: zwf.
2. D-Glucono-1,5-lactone 6-phosphate <=> 6-Phospho-D-gluconate. D-Glucono-1,5-lactone 6-phosphate + H2O <=> 6-Phospho-D-gluconate (R02035, EC 3.1.1.31). Catalysed by 6-phosphogluconolactonase: pgl (SCB77_03565).
3. 6-Phospho-D-gluconate <=> D-Ribulose 5-phosphate. 6-Phospho-D-gluconate + NADP+ <=> D-Ribulose 5-phosphate + CO2 + NADPH + H+ (R01528, EC 1.1.1.44). Catalysed by 6-phosphogluconate dehydrogenase: gndA (SCB77_03575). Alternatively: 6-Phospho-D-gluconate + NAD+ <=> D-Ribulose 5-phosphate + CO2 + NADH + H+ (R10221, EC 1.1.1.343). Catalysed by 6-phosphogluconate dehydrogenase: gndA.
4. D-Ribulose 5-phosphate <=> D-Xylulose 5-phosphate (R01529, EC 5.1.3.1). Catalysed by ribulose-phosphate 3-epimerase: rpe (SCB77_02660).
5. From the product of step 3: D-Ribulose 5-phosphate <=> D-Ribose 5-phosphate. D-Ribose 5-phosphate <=> D-Ribulose 5-phosphate (R01056, EC 5.3.1.6). Catalysed by ribose 5-phosphate isomerase B: rpiB (SCB77_07560).
6. D-Ribose 5-phosphate + D-Xylulose 5-phosphate <=> Sedoheptulose 7-phosphate + D-Glyceraldehyde 3-phosphate. Sedoheptulose 7-phosphate + D-Glyceraldehyde 3-phosphate <=> D-Ribose 5-phosphate + D-Xylulose 5-phosphate (R01641, EC 2.2.1.1). Catalysed by transketolase: SCB77_15945.
7. Sedoheptulose 7-phosphate + D-Glyceraldehyde 3-phosphate <=> D-Erythrose 4-phosphate + D-Fructose 6-phosphate (R08575, EC 2.2.1.2). Catalysed by transaldolase: fsa (SCB77_17310).
8. D-Erythrose 4-phosphate + D-Xylulose 5-phosphate <=> D-Fructose 6-phosphate + D-Glyceraldehyde 3-phosphate. D-Fructose 6-phosphate + D-Glyceraldehyde 3-phosphate <=> D-Erythrose 4-phosphate + D-Xylulose 5-phosphate (R01067, EC 2.2.1.1). Catalysed by transketolase: SCB77_15945.
9. D-Fructose 6-phosphate <=> alpha-D-Glucose 6-phosphate. alpha-D-Glucose 6-phosphate <=> D-Fructose 6-phosphate (R13199, EC 5.3.1.9). Catalysed by glucose-6-phosphate isomerase: pgi (SCB77_10060).
10. alpha-D-Glucose 6-phosphate <=> beta-D-Glucose 6-phosphate (R02739, EC 5.3.1.9). Catalysed by glucose-6-phosphate isomerase: pgi.

## Reductive pentose phosphate cycle (Calvin cycle) (module M00165, partly present)
1. CO2 + D-Ribulose 1,5-bisphosphate <=> 3-Phospho-D-glycerate. Reaction R00024.
2. 3-Phospho-D-glycerate <=> 3-Phospho-D-glyceroyl phosphate. Reaction R01512.
3. 3-Phospho-D-glyceroyl phosphate <=> D-Glyceraldehyde 3-phosphate. D-Glyceraldehyde 3-phosphate + Orthophosphate + NAD+ <=> 3-Phospho-D-glyceroyl phosphate + NADH + H+ (R01061, EC 1.2.1.12). Catalysed by glyceraldehyde 3-phosphate dehydrogenase (phosphorylating): gap (SCB77_20120), gap (SCB77_20285).
4. D-Glyceraldehyde 3-phosphate <=> Glycerone phosphate (R01015, EC 5.3.1.1). Catalysed by triosephosphate isomerase (TIM): tpiA (SCB77_18835).
5. D-Glyceraldehyde 3-phosphate + Glycerone phosphate <=> D-Fructose 1,6-bisphosphate. D-Fructose 1,6-bisphosphate <=> Glycerone phosphate + D-Glyceraldehyde 3-phosphate (R01068, EC 4.1.2.13). Catalysed by fructose-bisphosphate aldolase, class II: fbaA (SCB77_00905).
6. D-Fructose 1,6-bisphosphate <=> D-Fructose 6-phosphate. D-Fructose 1,6-bisphosphate + H2O <=> D-Fructose 6-phosphate + Orthophosphate (R00762, EC 3.1.3.11). Catalysed by fructose-1,6-bisphosphatase I: fbp (SCB77_13270).
7. D-Fructose 6-phosphate + D-Glyceraldehyde 3-phosphate <=> D-Erythrose 4-phosphate + D-Xylulose 5-phosphate. Reaction R01067 (SCB77_15945), as in step 8 of module M00004.
8. D-Erythrose 4-phosphate + Glycerone phosphate <=> Sedoheptulose 1,7-bisphosphate. Sedoheptulose 1,7-bisphosphate <=> Glycerone phosphate + D-Erythrose 4-phosphate (R01829, EC 4.1.2.13). Catalysed by fructose-bisphosphate aldolase, class II: fbaA.
9. From the product of step 7: D-Erythrose 4-phosphate + D-Fructose 6-phosphate <=> Sedoheptulose 7-phosphate + D-Glyceraldehyde 3-phosphate. Reaction R08575 (fsa), as in step 7 of module M00004.
10. From the product of step 8: Sedoheptulose 1,7-bisphosphate <=> Sedoheptulose 7-phosphate. Reaction R01845.
11. Sedoheptulose 7-phosphate + D-Glyceraldehyde 3-phosphate <=> D-Ribose 5-phosphate + D-Xylulose 5-phosphate. Reaction R01641 (SCB77_15945), as in step 6 of module M00004.
12. D-Ribose 5-phosphate <=> D-Ribulose 5-phosphate. Reaction R01056 (rpiB), as in step 5 of module M00004.
13. From the product of step 11: D-Xylulose 5-phosphate <=> D-Ribulose 5-phosphate. Reaction R01529 (rpe), as in step 4 of module M00004.
14. D-Ribulose 5-phosphate <=> D-Ribulose 1,5-bisphosphate. Reaction R01523.

## Further reactions
- Acetyl-CoA <=> Malonyl-CoA. ATP + Acetyl-CoA + HCO3- <=> ADP + Orthophosphate + Malonyl-CoA (R00742, EC 6.4.1.2). Catalysed by acetyl-CoA carboxylase, biotin carboxylase subunit: accC (SCB77_07550); acetyl-CoA carboxylase carboxyl transferase subunit beta: accD (SCB77_08030); acetyl-CoA carboxylase biotin carboxyl carrier protein: accB (SCB77_07545).
- Succinate <=> Fumarate. Quinone + Succinate <=> Hydroquinone + Fumarate (R02164, EC 1.3.5.1). Catalysed by succinate dehydrogenase flavoprotein subunit: SCB77_14950.
- Fumarate <=> (S)-Malate. (S)-Malate <=> Fumarate + H2O (R01082, EC 4.2.1.2). Catalysed by fumarate hydratase, class II: fumC (SCB77_09660).
- (S)-3-Hydroxybutanoyl-CoA <=> Acetoacetyl-CoA. (S)-3-Hydroxybutanoyl-CoA + NAD+ <=> Acetoacetyl-CoA + NADH + H+ (R01975, EC 1.1.1.35). Catalysed by 3-hydroxyacyl-CoA dehydrogenase: SCB77_09765.
- Oxaloacetate <=> (S)-Malate. (S)-Malate + NAD+ <=> Oxaloacetate + NADH + H+ (R00342, EC 1.1.1.37). Catalysed by malate dehydrogenase: mdh (SCB77_17325).
- Succinate <=> Succinyl-CoA. ATP + Succinate + CoA <=> ADP + Orthophosphate + Succinyl-CoA (R00405, EC 6.2.1.5). Catalysed by succinyl-CoA synthetase alpha subunit: sucD (SCB77_17025); succinyl-CoA synthetase beta subunit: sucC (SCB77_07875).
- Oxaloacetate + Acetyl-CoA <=> Citrate. Citrate + CoA <=> Acetyl-CoA + H2O + Oxaloacetate (R00351, EC 2.3.3.5). Catalysed by 2-methylcitrate synthase: prpC (SCB77_19070).
- 2-Oxoglutarate <=> L-Glutamate. L-Glutamate + NADP+ + H2O <=> 2-Oxoglutarate + Ammonia + NADPH + H+ (R00248, EC 1.4.1.13, 1.4.1.3, 1.4.1.4). Catalysed by glutamate dehydrogenase (NAD(P)+): SCB77_11505; glutamate dehydrogenase (NADP+): gdhA (SCB77_22560); glutamate synthase (NADPH) large chain: gltB (SCB77_07955); glutamate synthase (NADPH) small chain: SCB77_07960.
- 5-Oxopentanoate <=> Glutarate. 5-Oxopentanoate + NAD+ + H2O <=> Glutarate + NADH + H+ (R02401, EC 1.2.1.20). Catalysed by succinate-semialdehyde dehydrogenase / glutarate-semialdehyde dehydrogenase: SCB77_07065.
- Glycine <=> L-Serine. 5,10-Methylenetetrahydrofolate + Glycine + H2O <=> Tetrahydrofolate + L-Serine (R00945, EC 2.1.2.1). Catalysed by glycine hydroxymethyltransferase: glyA (SCB77_07655).
- 2-Phospho-D-glycerate <=> Phosphoenolpyruvate. 2-Phospho-D-glycerate <=> Phosphoenolpyruvate + H2O (R00658, EC 4.2.1.11). Catalysed by enolase 1/2/3: eno (SCB77_06175).
- Phenylacetyl-CoA <=> 2-(1,2-Epoxy-1,2-dihydrophenyl)acetyl-CoA. Phenylacetyl-CoA + Oxygen + NADPH + H+ <=> 2-(1,2-Epoxy-1,2-dihydrophenyl)acetyl-CoA + H2O + NADP+ (R09838, EC 1.14.13.149). Catalysed by ring-1,2-phenylacetyl-CoA epoxidase subunit PaaE: SCB77_00400.
- Acetate <=> Acetyl-CoA. ATP + Acetate + CoA <=> AMP + Diphosphate + Acetyl-CoA (R00235, EC 6.2.1.1). Catalysed by acetyl-CoA synthetase: acs (SCB77_15435).
- (2R)-3-Sulfolactate <=> 3-Sulfopyruvate. (2R)-3-Sulfolactate + NAD+ <=> 3-Sulfopyruvate + NADH + H+ (R07136, EC 1.1.1.37). Catalysed by malate dehydrogenase: mdh.
- L-Aspartate <=> 4-Phospho-L-aspartate. ATP + L-Aspartate <=> ADP + 4-Phospho-L-aspartate (R00480, EC 2.7.2.4). Catalysed by aspartate kinase: SCB77_20790, SCB77_20900; bifunctional aspartokinase / homoserine dehydrogenase 1: thrA (SCB77_15880).
- 4-Phospho-L-aspartate <=> L-Aspartate 4-semialdehyde. L-Aspartate 4-semialdehyde + Orthophosphate + NADP+ <=> 4-Phospho-L-aspartate + NADPH + H+ (R02291, EC 1.2.1.11). Catalysed by aspartate-semialdehyde dehydrogenase: SCB77_12525.
- L-Ribulose 5-phosphate <=> D-Xylulose 5-phosphate (R05850, EC 5.1.3.4). Catalysed by L-ribulose-5-phosphate 4-epimerase: SCB77_08690.
- D-Galacturonate <=> D-Tagaturonate (R01983, EC 5.3.1.12). Catalysed by glucuronate isomerase: uxaC (SCB77_12020).
- D-Fructose 6-phosphate <=> D-Fructose 1,6-bisphosphate. ATP + D-Fructose 6-phosphate <=> ADP + D-Fructose 1,6-bisphosphate (R00756, EC 2.7.1.11). Catalysed by 6-phosphofructokinase 1: pfkA (SCB77_10300), pfkA (SCB77_20295).
- Oxaloacetate <=> Phosphoenolpyruvate. ATP + Oxaloacetate <=> ADP + Phosphoenolpyruvate + CO2 (R00341, EC 4.1.1.49). Catalysed by phosphoenolpyruvate carboxykinase (ATP): pckA (SCB77_08140).
- Sulfate <=> Adenylyl sulfate. ATP + Sulfate <=> Diphosphate + Adenylyl sulfate (R00529, EC 2.7.7.4). Catalysed by sulfate adenylyltransferase subunit 2: cysD (SCB77_22610).
- Nitrite <=> Ammonia. Ammonia + 3 NAD+ + 2 H2O <=> Nitrite + 3 NADH + 3 H+ (R00787, EC 1.7.1.15). Catalysed by nitrite reductase (NADH) large subunit: nirB (SCB77_23060); nitrite reductase (NADH) small subunit: nirD (SCB77_23065).
- Thiosulfate <=> Sulfate. Thiosulfate + 5 H2O + 8 Ferricytochrome c <=> 2 Sulfate + 8 Ferrocytochrome c + 10 H+ (R10151). Catalysed by sulfane dehydrogenase subunit SoxC: soxC (SCB77_01395).
- Acetaldehyde <=> Acetate. Acetaldehyde + NAD+ + H2O <=> Acetate + NADH + H+ (R00710, EC 1.2.1.3). Catalysed by aldehyde dehydrogenase (NAD+): SCB77_19825.
- Acetaldehyde <=> Acetate. Acetaldehyde + NADP+ + H2O <=> Acetate + NADPH + H+ (R00711, EC 1.2.1.-). Catalysed by aldehyde dehydrogenase: SCB77_16925.
- Pyruvate <=> Phosphoenolpyruvate. ATP + Pyruvate <=> ADP + Phosphoenolpyruvate (R00200, EC 2.7.1.40). Catalysed by pyruvate kinase: pyk (SCB77_14600).
- Pyruvate <=> Acetyl-CoA. Pyruvate + CoA + NAD+ <=> Acetyl-CoA + CO2 + NADH + H+ (R00209, EC 1.2.1.104). Catalysed by pyruvate dehydrogenase E1 component subunit alpha: pdhA (SCB77_14630); dihydrolipoyl dehydrogenase: lpdA (SCB77_07835), lpdA (SCB77_07850).
- Succinate semialdehyde <=> Succinate. Succinate semialdehyde + NAD+ + H2O <=> Succinate + NADH + H+ (R00713, EC 1.2.1.16). Catalysed by succinate-semialdehyde dehydrogenase / glutarate-semialdehyde dehydrogenase: SCB77_07065.
- Succinate semialdehyde <=> Succinate. Succinate semialdehyde + NADP+ + H2O <=> Succinate + NADPH + H+ (R00714, EC 1.2.1.16, 1.2.1.79). Catalysed by succinate-semialdehyde dehydrogenase / glutarate-semialdehyde dehydrogenase: SCB77_07065.
- L-Glutamate <=> L-Glutamine. 2 L-Glutamate + NADP+ <=> L-Glutamine + 2-Oxoglutarate + NADPH + H+ (R00114, EC 1.4.1.13). Catalysed by glutamate synthase (NADPH) large chain: gltB; glutamate synthase (NADPH) small chain: SCB77_07960.
- L-Glutamate <=> 2-Oxoglutarate. L-Glutamate + NAD+ + H2O <=> 2-Oxoglutarate + Ammonia + NADH + H+ (R00243, EC 1.4.1.3). Catalysed by glutamate dehydrogenase (NAD(P)+): SCB77_11505.
- 2-Oxoglutarate <=> Succinyl-CoA. 2-Oxoglutarate + CoA + NAD+ <=> Succinyl-CoA + CO2 + NADH + H+ (R08549, EC 1.2.1.105). Catalysed by dihydrolipoyl dehydrogenase: lpdA.
- L-Glutamate <=> L-Glutamyl-tRNA(Glu). tRNA(Glu) + L-Glutamate + ATP <=> L-Glutamyl-tRNA(Glu) + Diphosphate + AMP (R05578, EC 6.1.1.17). Catalysed by glutamyl-tRNA synthetase: gltX (SCB77_10005).
- L-Glutamyl-tRNA(Glu) <=> (S)-4-Amino-5-oxopentanoate. L-Glutamyl-tRNA(Glu) + NADPH + H+ <=> (S)-4-Amino-5-oxopentanoate + tRNA(Glu) + NADP+ (R04109, EC 1.2.1.70). Catalysed by glutamyl-tRNA reductase: hemA (SCB77_15060).
- (S)-4-Amino-5-oxopentanoate <=> 5-Aminolevulinate. 5-Aminolevulinate <=> (S)-4-Amino-5-oxopentanoate (R02272, EC 5.4.3.8). Catalysed by glutamate-1-semialdehyde 2,1-aminomutase: hemL (SCB77_15045).
- 5-Aminolevulinate <=> Porphobilinogen. 2 5-Aminolevulinate <=> Porphobilinogen + 2 H2O (R00036, EC 4.2.1.24). Catalysed by porphobilinogen synthase: hemB (SCB77_15050).
- Porphobilinogen <=> Hydroxymethylbilane. 4 Porphobilinogen + H2O <=> Hydroxymethylbilane + 4 Ammonia (R00084, EC 2.5.1.61). Catalysed by hydroxymethylbilane synthase: hemC (SCB77_15055).
- Uroporphyrinogen III <=> Precorrin 2. 2 S-Adenosyl-L-methionine + Uroporphyrinogen III <=> 2 S-Adenosyl-L-homocysteine + Precorrin 2 (R03194, EC 2.1.1.107). Catalysed by uroporphyrin-III C-methyltransferase: cobA (SCB77_22625), cobA (SCB77_23055).
- 3-Phospho-D-glycerate <=> 3-Phosphonooxypyruvate. 3-Phospho-D-glycerate + NAD+ <=> 3-Phosphonooxypyruvate + NADH + H+ (R01513, EC 1.1.1.95). Catalysed by D-3-phosphoglycerate dehydrogenase / 2-oxoglutarate reductase: SCB77_15445.
- L-Serine <=> 5,10-Methylenetetrahydromethanopterin. L-Serine + 5,6,7,8-Tetrahydromethanopterin <=> 5,10-Methylenetetrahydromethanopterin + Glycine + H2O (R09099, EC 2.1.2.1). Catalysed by glycine hydroxymethyltransferase: glyA.
- 2-Phospho-D-glycerate <=> 3-Phospho-D-glycerate (R01518, EC 5.4.2.12). Catalysed by 2,3-bisphosphoglycerate-independent phosphoglycerate mutase: gpmI (SCB77_17590).
- alpha-D-Glucose 6-phosphate <=> beta-D-Fructose 6-phosphate (R02740, EC 5.3.1.9). Catalysed by glucose-6-phosphate isomerase: pgi.
- S-(Hydroxymethyl)glutathione <=> S-Formylglutathione. S-(Hydroxymethyl)glutathione + NAD+ <=> S-Formylglutathione + NADH + H+ (R06983, EC 1.1.1.284). Catalysed by S-(hydroxymethyl)glutathione dehydrogenase / alcohol dehydrogenase: SCB77_00010, SCB77_01315.
- L-Aspartate 4-semialdehyde <=> (2S,4S)-4-Hydroxy-2,3,4,5-tetrahydrodipicolinate. L-Aspartate 4-semialdehyde + Pyruvate <=> (2S,4S)-4-Hydroxy-2,3,4,5-tetrahydrodipicolinate + H2O (R10147, EC 4.3.3.7). Catalysed by 4-hydroxy-tetrahydrodipicolinate synthase: dapA (SCB77_02645), SCB77_09225.
- 3-Hydroxypimeloyl-CoA <=> 3-Oxopimeloyl-CoA. 3-Hydroxypimeloyl-CoA + NAD+ <=> 3-Oxopimeloyl-CoA + NADH + H+ (R05305, EC 1.1.1.35). Catalysed by 3-hydroxyacyl-CoA dehydrogenase: SCB77_09765.
- Ammonia <=> L-Glutamine. ATP + L-Glutamate + Ammonia <=> ADP + Orthophosphate + L-Glutamine (R00253, EC 6.3.1.2). Catalysed by glutamine synthetase: SCB77_19010.
- Thiosulfate <=> Sulfite. Thiosulfate + Cyanide ion <=> Sulfite + Thiocyanate (R01931, EC 2.8.1.1). Catalysed by thiosulfate/3-mercaptopyruvate sulfurtransferase: SCB77_22655.
- UDP-glucose <=> UDP-glucuronate. UDP-glucose + H2O + 2 NAD+ <=> UDP-glucuronate + 2 NADH + 2 H+ (R00286, EC 1.1.1.22). Catalysed by UDPglucose 6-dehydrogenase: SCB77_12860, SCB77_13040.
- Ethanol <=> Acetaldehyde. Ethanol + NADP+ <=> Acetaldehyde + NADPH + H+ (R00746, EC 1.1.1.2). Catalysed by alcohol dehydrogenase (NADP+): SCB77_19735.
- Ethanol <=> Acetaldehyde. Ethanol + NAD+ <=> Acetaldehyde + NADH + H+ (R00754, EC 1.1.1.1). Catalysed by S-(hydroxymethyl)glutathione dehydrogenase / alcohol dehydrogenase: SCB77_00010, SCB77_01315; alcohol dehydrogenase, propanol-preferring: adhP (SCB77_16920).
- D-Fructose 1-phosphate <=> Glycerone phosphate. D-Fructose 1-phosphate <=> Glycerone phosphate + D-Glyceraldehyde (R02568, EC 4.1.2.13). Catalysed by fructose-bisphosphate aldolase, class II: fbaA.
- alpha-D-Glucose <=> beta-D-Glucose (R01602, EC 5.1.3.3). Catalysed by aldose 1-epimerase: SCB77_13735, SCB77_15095.
- D-Glucono-1,5-lactone <=> D-Gluconic acid. D-Glucono-1,5-lactone + H2O <=> D-Gluconic acid (R01519, EC 3.1.1.17). Catalysed by gluconolactonase: SCB77_05310.
- D-Glucose 1-phosphate <=> alpha-D-Glucose 6-phosphate (R00959, EC 5.4.2.2). Catalysed by phosphoglucomutase: SCB77_11375.
- myo-Inositol <=> 2,4,6/3,5-Pentahydroxycyclohexanone. myo-Inositol + NAD+ <=> 2,4,6/3,5-Pentahydroxycyclohexanone + NADH + H+ (R01183, EC 1.1.1.18). Catalysed by myo-inositol 2-dehydrogenase / D-chiro-inositol 1-dehydrogenase: SCB77_02500.
- Benzoyl phosphate <=> Benzoate. Benzoyl phosphate + H2O <=> Benzoate + Orthophosphate (R01421, EC 3.6.1.7). Catalysed by acylphosphatase: SCB77_14260.
- D-Glucuronate <=> D-Fructuronate (R01482, EC 5.3.1.12). Catalysed by glucuronate isomerase: uxaC.
- Pyridoxamine <=> Pyridoxal. Pyridoxamine + H2O + Oxygen <=> Pyridoxal + Ammonia + Hydrogen peroxide (R01710, EC 1.4.3.5). Catalysed by pyridoxamine 5'-phosphate oxidase: pdxH (SCB77_04660).
- Pyridoxine <=> Pyridoxal. Pyridoxine + Oxygen <=> Pyridoxal + Hydrogen peroxide (R01711, EC 1.4.3.5). Catalysed by pyridoxamine 5'-phosphate oxidase: pdxH.
- L-Homoserine <=> O-Phospho-L-homoserine. ATP + L-Homoserine <=> ADP + O-Phospho-L-homoserine (R01771, EC 2.7.1.39). Catalysed by homoserine kinase: SCB77_15885.
- O-Phospho-L-homoserine <=> L-Threonine. O-Phospho-L-homoserine + H2O <=> L-Threonine + Orthophosphate (R01466, EC 4.2.3.1). Catalysed by threonine synthase: thrC (SCB77_15890).
- L-Homoserine <=> L-Aspartate 4-semialdehyde. L-Homoserine + NAD+ <=> L-Aspartate 4-semialdehyde + NADH + H+ (R01773, EC 1.1.1.3). Catalysed by homoserine dehydrogenase: SCB77_20255; bifunctional aspartokinase / homoserine dehydrogenase 1: thrA.
- L-Homoserine <=> L-Aspartate 4-semialdehyde. L-Homoserine + NADP+ <=> L-Aspartate 4-semialdehyde + NADPH + H+ (R01775, EC 1.1.1.3). Catalysed by homoserine dehydrogenase: SCB77_20255; bifunctional aspartokinase / homoserine dehydrogenase 1: thrA.
- L-Homoserine <=> O-Succinyl-L-homoserine. Succinyl-CoA + L-Homoserine <=> CoA + O-Succinyl-L-homoserine (R01777, EC 2.3.1.46). Catalysed by homoserine O-succinyltransferase/O-acetyltransferase: metA (SCB77_05630).
- Pectin <=> Pectate. Pectin + n H2O <=> n Methanol + Pectate (R02362, EC 3.1.1.11). Catalysed by pectinesterase: SCB77_11980.
- L-Rhamnose <=> L-Rhamnulose (R02437, EC 5.3.1.14). Catalysed by L-rhamnose isomerase / sugar isomerase: SCB77_09075.
- epsilon-Caprolactone <=> 6-Hydroxyhexanoic acid. epsilon-Caprolactone + H2O <=> 6-Hydroxyhexanoic acid (R03751, EC 3.1.1.17). Catalysed by gluconolactonase: SCB77_05310.
- LL-2,6-Diaminoheptanedioate <=> meso-2,6-Diaminoheptanedioate (R02735, EC 5.1.1.7). Catalysed by diaminopimelate epimerase: dapF (SCB77_09850).
- meso-2,6-Diaminoheptanedioate <=> L-Lysine. meso-2,6-Diaminoheptanedioate <=> L-Lysine + CO2 (R00451, EC 4.1.1.20). Catalysed by diaminopimelate decarboxylase: SCB77_16535, lysA (SCB77_20905).
- D-Allose 6-phosphate <=> D-Allulose 6-phosphate (R09030, EC 5.3.1.6). Catalysed by ribose 5-phosphate isomerase B: rpiB.
- O-Phospho-L-serine <=> 3-Phosphonooxypyruvate. O-Phospho-L-serine + 2-Oxoglutarate <=> 3-Phosphonooxypyruvate + L-Glutamate (R04173, EC 2.6.1.52). Catalysed by phosphoserine aminotransferase: serC (SCB77_20890).
- 2,3,4,5-Tetrahydrodipicolinate <=> (2S,4S)-4-Hydroxy-2,3,4,5-tetrahydrodipicolinate. 2,3,4,5-Tetrahydrodipicolinate + NAD+ + H2O <=> (2S,4S)-4-Hydroxy-2,3,4,5-tetrahydrodipicolinate + NADH + H+ (R04198, EC 1.17.1.8). Catalysed by 4-hydroxy-tetrahydrodipicolinate reductase: dapB (SCB77_12765).
- 2,3,4,5-Tetrahydrodipicolinate <=> (2S,4S)-4-Hydroxy-2,3,4,5-tetrahydrodipicolinate. 2,3,4,5-Tetrahydrodipicolinate + NADP+ + H2O <=> (2S,4S)-4-Hydroxy-2,3,4,5-tetrahydrodipicolinate + NADPH + H+ (R04199, EC 1.17.1.8). Catalysed by 4-hydroxy-tetrahydrodipicolinate reductase: dapB.
- 2,3,4,5-Tetrahydrodipicolinate <=> N-Succinyl-2-L-amino-6-oxoheptanedioate. Succinyl-CoA + 2,3,4,5-Tetrahydrodipicolinate + H2O <=> CoA + N-Succinyl-2-L-amino-6-oxoheptanedioate (R04365, EC 2.3.1.117). Catalysed by 2,3,4,5-tetrahydropyridine-2,6-dicarboxylate N-succinyltransferase: SCB77_08110.
- N-Succinyl-LL-2,6-diaminoheptanedioate <=> N-Succinyl-2-L-amino-6-oxoheptanedioate. N-Succinyl-LL-2,6-diaminoheptanedioate + 2-Oxoglutarate <=> N-Succinyl-2-L-amino-6-oxoheptanedioate + L-Glutamate (R04475, EC 2.6.1.17). Catalysed by acetylornithine/N-succinyldiaminopimelate aminotransferase: SCB77_14850.
- Chloroacetaldehyde <=> Chloroacetic acid. Chloroacetaldehyde + NAD+ + H2O <=> Chloroacetic acid + NADH + H+ (R05286, EC 1.2.1.3). Catalysed by aldehyde dehydrogenase (NAD+): SCB77_19825.
- trans-3-Chloro-2-propene-1-ol <=> trans-3-Chloroallyl aldehyde. trans-3-Chloro-2-propene-1-ol + NAD+ <=> trans-3-Chloroallyl aldehyde + NADH + H+ (R05233, EC 1.1.1.1). Catalysed by S-(hydroxymethyl)glutathione dehydrogenase / alcohol dehydrogenase: SCB77_00010, SCB77_01315; alcohol dehydrogenase, propanol-preferring: adhP.
- trans-3-Chloroallyl aldehyde <=> trans-3-Chloroacrylic acid. trans-3-Chloroallyl aldehyde + H2O <=> trans-3-Chloroacrylic acid + 2 H+ (R05237, EC 1.2.1.3). Catalysed by aldehyde dehydrogenase (NAD+): SCB77_19825.
- cis-3-Chloro-2-propene-1-ol <=> cis-3-Chloroallyl aldehyde. cis-3-Chloro-2-propene-1-ol + NAD+ <=> cis-3-Chloroallyl aldehyde + NADH + H+ (R05234, EC 1.1.1.1). Catalysed by S-(hydroxymethyl)glutathione dehydrogenase / alcohol dehydrogenase: SCB77_00010, SCB77_01315; alcohol dehydrogenase, propanol-preferring: adhP.
- cis-3-Chloroallyl aldehyde <=> cis-3-Chloroacrylic acid. cis-3-Chloroallyl aldehyde + H2O <=> cis-3-Chloroacrylic acid + 2 H+ (R05238, EC 1.2.1.3). Catalysed by aldehyde dehydrogenase (NAD+): SCB77_19825.
- D-Mannonate <=> 2-Dehydro-3-deoxy-D-gluconate. D-Mannonate <=> 2-Dehydro-3-deoxy-D-gluconate + H2O (R05606, EC 4.2.1.8). Catalysed by mannonate dehydratase: uxuA (SCB77_07300).
- 1-Hydroxymethylnaphthalene <=> 1-Naphthaldehyde. 1-Hydroxymethylnaphthalene + NAD+ <=> 1-Naphthaldehyde + NADH + H+ (R06917, EC 1.1.1.1). Catalysed by S-(hydroxymethyl)glutathione dehydrogenase / alcohol dehydrogenase: SCB77_00010, SCB77_01315; alcohol dehydrogenase, propanol-preferring: adhP.
- (2-Naphthyl)methanol <=> 2-Naphthaldehyde. (2-Naphthyl)methanol + NAD+ <=> 2-Naphthaldehyde + NADH + H+ (R06927, EC 1.1.1.1). Catalysed by S-(hydroxymethyl)glutathione dehydrogenase / alcohol dehydrogenase: SCB77_00010, SCB77_01315; alcohol dehydrogenase, propanol-preferring: adhP.
- 1D-chiro-Inositol <=> 1-Keto-D-chiro-inositol. 1D-chiro-Inositol + NAD+ <=> 1-Keto-D-chiro-inositol + NADH + H+ (R09951, EC 1.1.1.369). Catalysed by myo-inositol 2-dehydrogenase / D-chiro-inositol 1-dehydrogenase: SCB77_02500.

## Other genes on the map
- kduI (SCB77_11560): 4-deoxy-L-threo-5-hexosulose-uronate ketol-isomerase [K01815; EC 5.3.1.17]
- prpB (SCB77_19065): methylisocitrate lyase [K03417; EC 4.1.3.30]
- rsxC (SCB77_19130): ion-translocating oxidoreductase complex subunit C [K25008; EC 7.-.-.-]

## Modules complete in this genome
- Pentose phosphate pathway (Pentose phosphate cycle) (M00004)
- Pentose phosphate pathway, oxidative phase, glucose-6P => ribulose-5P (M00006)
- Pentose phosphate pathway, non-oxidative phase, fructose-6P => ribose-5P (M00007)
- Methylcitrate cycle (M00982)
